Lipoic acid metabolism in Leptospira interrogans serovar Icterohaemorrhagiae
Subsystem of 90062.4 (emmamglass/PATHGENN), a genome-scale metabolic model of Leptospira interrogans serovar Icterohaemorrhagiae. It holds 3 reactions and 2 genes.
The model file names no subsystems; reactions are grouped by the subsystem or pathway that their identifiers have in BiGG, VMH, KEGG or MetaCyc, so a group may be only a fragment of its pathway.
Gene identifiers with a prefix, such as lil:LA_1410, appear to be sequence matches in KEGG and can belong to other species.

1. ATP:lipoate adenylyltransferase (rxn15699_c), EC 2.7.7.63
   (R)-Lipoic acid + ATP => PPi + Lipoyl-AMP  (cytosol)
   Genes: lil:LA_1410

2. rxn07585 (rxn07585_c), EC 2.7.7.63
   Lipoyl-AMP + Apoprotein <=> Protein N6-(lipoyl)lysine + AMP + 2 H+  (cytosol)
   Genes: lil:LA_1410

3. octanoyl-[acp]:protein N6-octanoyltransferase (rxn07580_c), EC 2.3.1.181
   Apoprotein + Octanoyl-ACP <=> Protein N6-(octanoyl)lysine + H+ + ACP  (cytosol)
   Genes: lic:LIC_12072